# Cardiolipin Biosynthesis CL(22:5(7Z,10Z,13Z,16Z,19Z)/18:4(6Z,9Z,12Z,15Z)/20:5(5Z,8Z,11Z,14Z,17Z)/16:1(9Z)) (SMP0327488)

Organism: Mus musculus
Category: Metabolite Pathway / Metabolic

## Description
Cardiolipin (CL) is an important component of the inner mitochondrial membrane where it constitutes about 20% of the total lipid composition. It is essential for the optimal function of numerous enzymes that are involved in mitochondrial energy metabolism (Wikipedia). Cardiolipin biosynthesis occurs mainly in the mitochondria, but there also exists an alternative synthesis route for CDP-diacylglycerol that takes place in the endoplasmic reticulum. This second route may supplement this pathway. All membrane-localized enzymes are coloured dark green in the image. First, dihydroxyacetone phosphate (or glycerone phosphate) from glycolysis is used by the cytosolic enzyme glycerol-3-phosphate dehydrogenase [NAD(+)] to synthesize sn-glycerol 3-phosphate. Second, the mitochondrial outer membrane enzyme glycerol-3-phosphate acyltransferase esterifies an acyl-group to the sn-1 position of sn-glycerol 3-phosphate to form 1-acyl-sn-glycerol 3-phosphate (lysophosphatidic acid or LPA). Third, the enzyme 1-acyl-sn-glycerol-3-phosphate acyltransferase converts LPA into phosphatidic acid (PA or 1,2-diacyl-sn-glycerol 3-phosphate) by esterifying an acyl-group to the sn-2 position of the glycerol backbone. PA is then transferred to the inner mitochondrial membrane to continue cardiolipin synthesis. Fourth, magnesium-dependent phosphatidate cytidylyltransferase catalyzes the conversion of PA into CDP-diacylglycerol. Fifth, CDP-diacylglycerol--glycerol-3-phosphate 3-phosphatidyltransferase synthesizes phosphatidylglycerophosphate (PGP). Sixth, phosphatidylglycerophosphatase and protein-tyrosine phosphatase dephosphorylates PGP to form phosphatidylglycerol (PG). Last, cardiolipin synthase catalyzes the synthesis of cardiolipin by transferring a phosphatidyl group from a second CDP-diacylglycerol to PG. It requires a divalent metal cation cofactor.

## References
PMID 3027100, PMID 3755721, PMID 3015943, PMID 1721057, PMID 16682971, PMID 16141072